filtered-Reactions.tbl (DriesClose/Validation-PaRMMoSaHN): NAD de novo biosynthesis I (from aspartate)
Organism: an organism or community that the file does not name
7 reactions and 4 genes.

- NH3 + ATP + Deamido-NAD → 2 H+ + NAD + AMP + PPi in the cytosol. deamido-NAD+:ammonia ligase (AMP-forming) (EC 6.3.5.1), encoded by NOEMGP_07355. KEGG R00189; MetaNetX MNXR101897.
- H2O + ATP + L-Glutamine + Deamido-NAD → 2 H+ + NAD + L-Glutamate + AMP + PPi in the cytosol. Deamido-NAD+:L-glutamine amido-ligase (AMP-forming) (EC 6.3.5.1), encoded by NOEMGP_07355. KEGG R00257; MetaNetX MNXR97678.
- O2 + H2O + L-Aspartate → NH3 + Oxaloacetate + H2O2 in the cytosol. L-Aspartic acid:oxygen oxidoreductase (deaminating) (EC 1.4.3.16), encoded by NOEMGP_18235 or NOEMGP_18240. KEGG R00357; MetaNetX MNXR96088.
- O2 + L-Aspartate → H+ + H2O2 + Iminoaspartate in the cytosol. L-aspartate:oxygen oxidoreductase (EC 1.4.3.16), encoded by NOEMGP_18235 or NOEMGP_18240. KEGG R00481; MetaNetX MNXR96094.
- Iminoaspartate + Glycerone-phosphate → 2 H2O + Phosphate + Quinolinate in the cytosol. glycerone phosphate:iminosuccinate alkyltransferase (cyclizing) (EC 2.5.1.72), encoded by NOEMGP_18230. KEGG R04292; MetaNetX MNXR103400.
- H+ + PRPP + Quinolinate → CO2 + PPi + Nicotinate ribonucleotide in the cytosol. Nicotinate-nucleotide:pyrophosphate phosphoribosyltransferase (carboxylating) (EC 2.4.2.19), encoded by NOEMGP_18235 or NOEMGP_18240. KEGG R03348; MetaNetX MNXR101980.
- L-Aspartate + Fumarate → H+ + Succinate + Iminoaspartate in the cytosol. L-aspartate : fumarate oxidoreductase (deaminating) (EC 1.4.3.16), encoded by NOEMGP_18235 or NOEMGP_18240.

Genes: NOEMGP_07355, NOEMGP_18235, NOEMGP_18240, NOEMGP_18230